One subsystem of KBase model GCF_001432245.1, a genome-scale metabolic model of Staphylococcus equorum: 3 reactions and 2 genes.
The model file names no subsystems; reactions are grouped by the subsystem or pathway that their identifiers have in BiGG, VMH, KEGG or MetaCyc, so a group may be only a fragment of its pathway.

1. H2Ot5
   H2O [cytosol] -> H2O [extracellular space]

2. GLUt2
   L-Glutamate [extracellular space] + H+ [extracellular space] <-> L-Glutamate [cytosol] + H+ [cytosol]
   Genes: SE1039_RS08190

3. L-lysine transport out via proton antiport reversible
   L-Lysine [cytosol] + H+ [extracellular space] <-> L-Lysine [extracellular space] + H+ [cytosol]
   Genes: SE1039_RS02570

Genes: SE1039_RS08190, SE1039_RS02570

Subsystem: Transport, Vacuolar